2702.343 (emmamglass/Gardnerella_Pangenome): Drug metabolism - cytochrome P450
Organism: Gardnerella vaginalis
4 reactions and 2 genes.
The model file names no subsystems; reactions are grouped by the subsystem or pathway that their identifiers have in BiGG, VMH, KEGG or MetaCyc, so a group may be only a fragment of its pathway.
Identifiers like gvg:HMPREF0421_20841 are KEGG genes, often of other species, which seem to stand in for this genome's matching genes.

1. 2-phenyl-1,3-propanediol monocarbamate:NAD+ oxidoreductase, EC 1.1.1.1
   2-Phenyl-1,3-propanediol monocarbamate + NAD ⇌ 3-Carbamoyl-2-phenylpropionaldehyde + NADH + H+  (cytosol)
   Genes: gvg:HMPREF0421_20841

2. 4-hydroxy-5-phenyltetrahydro-1,3-oxazin-2-one:NAD+ oxidoreductase, EC 1.1.1.1
   4-Hydroxy-5-phenyltetrahydro-1,3-oxazin-2-one + NAD → 5-Phenyl-1,3-oxazinane-2,4-dione + NADH + H+  (cytosol)
   Genes: gvg:HMPREF0421_20841

3. alcophosphamide:NAD+ oxidoreductase, EC 1.1.1.1
   Aldophosphamide + NADH + H+ ⇌ Alcophosphamide + NAD  (cytosol)
   Genes: gvg:HMPREF0421_20841

4. 4-Glutathionyl Cyclophosphamide Hydrolase, EC 2.5.1.18
   GSH + Aldophosphamide ⇌ 4-Glutathionyl cyclophosphamide + H2O  (cytosol)
   Genes: abs:AZOBR_p1130155

Genes: gvg:HMPREF0421_20841, abs:AZOBR_p1130155